Purine synthesis in Escherichia coli 2729250
Subsystem of AGORA2 Escherichia coli 2729250, a genome-scale metabolic model of Escherichia coli 2729250, version 2.01. It holds 13 reactions and 14 genes.

reaction | equation | compartment | EC | gene rule | PMID
adenylsuccinate lyase | N6-(1,2-Dicarboxyethyl)-AMP <=> AMP + Fumarate | cytosol | 4.3.2.2 | (EC2729250_RS06640 or WP_000423729.1) or (EC2729250_RS06640 or WP_000423729.1) | -
adenylosuccinate lyase | (S)-2-[5-Amino-1-(5-phospho-D-ribosyl)imidazole-4-carboxamido]succinate <=> 5-Amino-1-(5-Phospho-D-ribosyl)imidazole-4-carboxamide + Fumarate | cytosol | 4.3.2.2 | (EC2729250_RS06640 or WP_000423729.1) or (EC2729250_RS06640 or WP_000423729.1) | -
Phosphoribosylaminoimidazolecarboxamide Formyltransferase | 10-Formyltetrahydrofolate + 5-Amino-1-(5-Phospho-D-ribosyl)imidazole-4-carboxamide <=> 5-Formamido-1-(5-phospho-D-ribosyl)imidazole-4-carboxamide + 5,6,7,8-Tetrahydrofolate | cytosol | 2.1.2.3 | 1116004.3.4404_12.peg | -
IMP Cyclohydrolase | H2O + IMP <=> 5-Formamido-1-(5-phospho-D-ribosyl)imidazole-4-carboxamide | cytosol | 2.1.2.3, 3.5.4.10 | 1116004.3.4404_12.peg | -
Glutamine Phosphoribosyldiphosphate Amidotransferase | L-glutamine + H2O + 5-Phospho-alpha-D-ribose 1-diphosphate => L-glutamate + Diphosphate + 5-Phospho-beta-D-ribosylamine | cytosol | 2.4.2.14 | 1116004.3.2533.peg | -
phosphoribosylglycinamide synthetase | ATP + Glycine + 5-Phospho-beta-D-ribosylamine => ADP + N1-(5-Phospho-D-ribosyl)glycinamide + H+ + phosphate | cytosol | 6.3.4.13 | 1116004.3.4403.peg | -
phosphoribosylglycinamide formyltransferase, irreversible | 10-Formyltetrahydrofolate + N1-(5-Phospho-D-ribosyl)glycinamide => N2-Formyl-N1-(5-phospho-D-ribosyl)glycinamide + H+ + 5,6,7,8-Tetrahydrofolate | cytosol | 2.1.2.2 | 1116004.3.1613_4.peg or 1116004.3.2699_3.peg | -
Phosphoribosylformylglycinamidine Synthase | ATP + N2-Formyl-N1-(5-phospho-D-ribosyl)glycinamide + L-glutamine + H2O => ADP + 2-(Formamido)-N1-(5-phospho-D-ribosyl)acetamidine + L-glutamate + H+ + phosphate | cytosol | 6.3.5.3 | 1116004.3.2761_5_6.peg or 1116004.3.2761_5_6.peg | -
phosphoribosylaminoimidazole synthase | ATP + 2-(Formamido)-N1-(5-phospho-D-ribosyl)acetamidine => ADP + 5-amino-1-(5-phospho-D-ribosyl)imidazole + 2 H+ + phosphate | cytosol | 6.3.3.1 | 1116004.3.2698_8.peg | -
Phosphoribosylaminoimidazole carboxylase | 5-amino-1-(5-phospho-D-ribosyl)imidazole + ATP + Bicarbonate => 5-amino-1-(5-phospho-D-ribosyl)imidazole-4-carboxylate + ADP + H+ + phosphate | cytosol | 4.1.1.21 | 1116004.3.522_9.peg | -
phosphoribosylaminoimidazolesuccinocarboxamide synthase | 5-amino-1-(5-phospho-D-ribosyl)imidazole-4-carboxylate + L-aspartate + ATP => (S)-2-[5-Amino-1-(5-phospho-D-ribosyl)imidazole-4-carboxamido]succinate + ADP + H+ + phosphate | cytosol | 6.3.2.6 | 1116004.3.2673_10.peg | -
GAR transformylase-T | ATP + Formate + N1-(5-Phospho-D-ribosyl)glycinamide => ADP + N2-Formyl-N1-(5-phospho-D-ribosyl)glycinamide + H+ + phosphate | cytosol | 2.1.2.- | WP_000173493.1 or EC2729250_RS08165 | -
Insosine Kinase | ATP + Inosine => ADP + H+ + IMP | cytosol | 2.7.1.73 | EC2729250_RS02365 | -

Genes: EC2729250_RS06640, WP_000423729.1, 1116004.3.4404_12.peg, 1116004.3.522_9.peg, 1116004.3.1613_4.peg, 1116004.3.2699_3.peg, WP_000173493.1, EC2729250_RS08165, 1116004.3.2533.peg, EC2729250_RS02365, 1116004.3.4403.peg, 1116004.3.2698_8.peg, 1116004.3.2673_10.peg, 1116004.3.2761_5_6.peg